One subsystem of protein (wtscott31/megasphaera-mjr8396c-gem), a genome-scale metabolic model of an organism or community that the file does not name: 4 reactions and 1 gene.

1. Anaerobic Adenosine desoxribonucleotide-triphosphate reductase, EC 1.1.98.6
   H+ + ATP + Formate → H2O + CO2 + dATP  (cytosol)
   Genes: WP_038445208.1

2. Anaerobic Cytosine desoxribonucleotide-triphosphate reductase, EC 1.1.98.6
   H+ + Formate + CTP → H2O + CO2 + dCTP  (cytosol)
   Genes: WP_038445208.1

3. Anaerobic Guanine desoxribonucleotide-triphosphate reductase, EC 1.1.98.6
   H+ + Formate + GTP → H2O + CO2 + dGTP  (cytosol)
   Genes: WP_038445208.1

4. Anaerobic Uridine desoxribonucleotide-triphosphate reductase, EC 1.1.98.6
   H+ + Formate + UTP → H2O + CO2 + dUTP  (cytosol)
   Genes: WP_038445208.1

Subsystem: guanosine deoxyribonucleotides de novo biosynthesis II